Galactose metabolism in Escherichia coli DEC14A
Subsystem of AGORA2 Escherichia coli DEC14A, a genome-scale metabolic model of Escherichia coli DEC14A, version 2.01. It holds 15 reactions and 26 genes.

1. galactose-6-phosphate isomerase (GAL6PI), EC 5.3.1.26
   6-Phospho-D-galactose <=> D-Tagatose 6-phosphate  (cytosol)
   Genes: WP_000151734.1 or BE34_RS21705
   MetaNetX MNXR55526

2. Galactitol-1-phosphate dehydrogenase (GLTPD), EC 1.1.1.251
   Galactitol 1-phosphate + Nicotinamide adenine dinucleotide <=> proton + Nicotinamide adenine dinucleotide - reduced + D-Tagatose 6-phosphate  (cytosol)
   Genes: (WP_000844210.1 or BE34_RS11795) or (BE34_RS11795 or WP_000844210.1)
   MetaNetX MNXR2713

3. galactonate dehydratase (GALCTND), EC 4.2.1.6
   D-Galactonate => 2-Dehydro-3-deoxy-D-galactonate + Water  (cytosol)
   Genes: (BE34_RS12350 or BE34_RS02745 or WP_071783801.1) or (BE34_RS02745 or WP_071783801.1 or BE34_RS12350)
   MetaNetX MNXR2500

4. 2-dehydro-3-deoxygalactonokinase (DDGALK), EC 2.7.1.58
   2-Dehydro-3-deoxy-D-galactonate + ATP => 2-Dehydro-3-deoxy-D-galactonate 6-phosphate + ADP + proton  (cytosol)
   Genes: BE34_RS12360
   MetaNetX MNXR33792

5. 2-dehydro-3-deoxy-6-phosphogalactonate aldolase (DDPGALA), EC 4.1.2.21
   2-Dehydro-3-deoxy-D-galactonate 6-phosphate <=> Glyceraldehyde 3-phosphate + Pyruvate  (cytosol)
   Genes: BE34_RS12355 or (BE34_RS07125 or WP_071524591.1)
   MetaNetX MNXR55208

6. Tagatose-bisphosphate aldolase (TGBPA), EC 4.1.2.40
   D-Tagatose 1,6-biphosphate <=> Dihydroxyacetone phosphate + Glyceraldehyde 3-phosphate  (cytosol)
   Genes: BE34_RS06740
   MetaNetX MNXR51075

7. galactitol-1-phosphate:NAD+ oxidoreductase (GTLPOR)
   Galactitol 1-phosphate + Nicotinamide adenine dinucleotide <=> L-Tagatose 6-phosphate + Nicotinamide adenine dinucleotide - reduced  (cytosol)
   Genes: BE34_RS11795 or WP_000844210.1

8. 3-Ketolactose galactohydrolase (KLGH)
   3-Ketolactose + Water <=> 3-Keto-beta-D-galactose + beta D-glucose  (cytosol)
   Genes: BE34_RS20400

9. b-galactosidase (LACZ), EC 3.2.1.23
   Water + Lactose => D-Galactose + D-glucose  (cytosol)
   Genes: BE34_RS20400 or BE34_RS20400
   MetaNetX MNXR93705

10. Galactokinase (GALK), EC 2.7.1.6
   ATP + D-Galactose => ADP + D-galactopyranose 1-phosphate + proton  (cytosol)
   Genes: BE34_RS18575 or WP_000053415.1
   MetaNetX MNXR32659

11. Galactose-1-Phosphate Uridylyltransferase (GALT), EC 2.7.7.10, 2.7.7.64
   D-galactopyranose 1-phosphate + proton + UTP <=> Diphosphate + UDP-D-galactose(2-)  (cytosol)
   Genes: BE34_RS18570 or WP_000191531.1
   Rhea 14212; KEGG R00502; MetaNetX MNXR100014

12. UDPglucose 4-Epimerase (UDPG4E), EC 5.1.3.2
   UDPglucose <=> UDP-D-galactose(2-)  (cytosol)
   Genes: BE34_RS12015 or BE34_RS18565 or WP_001265438.1 or BE34_RS12005
   KEGG R00291; MetaNetX MNXR105057

13. UDPglucose-Hexose-1-Phosphate Uridylyltransferase (UGLT), EC 2.7.7.12
   D-galactopyranose 1-phosphate + UDPglucose <=> D-Glucose 1-phosphate + UDP-D-galactose(2-)  (cytosol)
   KEGG R00955; MetaNetX MNXR105090

14. UTP-Glucose-1-Phosphate Uridylyltransferase (GALU), EC 2.7.7.9
   D-Glucose 1-phosphate + proton + UTP <=> Diphosphate + UDPglucose  (cytosol)
   Genes: BE34_RS16175 or WP_000183077.1 or BE34_RS12010 or WP_000718995.1
   MetaNetX MNXR69105

15. 1,4-Lactone hydroxyacylhydrolase (LHAH)
   1,4-Lactone + Water <=> 4-Hydroxyacid + proton  (cytosol)
   Genes: WP_000635545.1